One subsystem of AGORA2 Escherichia coli E2348 69, a genome-scale metabolic model of Escherichia coli E2348 69, version 2.01: 16 reactions and 34 genes.

- ADP + beta-L-Aldose 1-phosphate ⇌ ADP-aldose + phosphate in the cytosol. ADP:alpha-D-aldose-1-phosphate adenylyltransferase, encoded by WP_001090352.1.
- Amide + H2O ⇌ R total + Ammonium in the cytosol. Amide hydrolase, encoded by L890_RS09445 or WP_001314333.1.
- 2,3-bisphosphonato-D-glycerate(5-) + ATP + H+ ⇌ ADP + Cyclic 2,3-bisphospho-D-glycerate + phosphate in the cytosol. cyclic 2,3-diphosphoglycerate synthase, encoded by L890_RS01450 or WP_001219250.1.
- L-arginine + Glyceraldehyde 3-phosphate ⇌ H+ + L-N2-(2-Carboxyethyl)arginine + phosphate in the cytosol. D-Glyceraldehyde 3-phosphate phosphatase, encoded by WP_000357259.1 or L890_RS17415.
- CO2 + H2O ⇌ H+ + Bicarbonate in the cytosol. Carboxylic Acid Dissociation (EC 4.2.1.1), encoded by WP_000651599.1 or L890_RS07590.
- Peptidylproline-(Omega=0) ⇌ Peptidylproline-(Omega=180) in the cytosol. Peptidylproline Cis-Trans-Isomerase (EC 5.2.1.8), encoded by WP_000969352.1 or WP_000861331.1.
- N-Substituted-Aminoacyl-tRNA + H2O → N-Substituted-Amino-Acid + tRNA in the cytosol. Aminoacyl-tRNA Aminoacylhydrolase (EC 3.1.1.29), encoded by L890_RS06015.
- Peptide-2-[3-Carboxy-3-(Methylammonio)Propyl]-L-Histidine + S-Adenosyl-L-homocysteine + H+ ⇌ Peptide-2-(3-Carboxy-3-Aminopropyl)-L-Histidine + S-Adenosyl-L-methionine in the cytosol. S-Adenosyl-L-Methionine:2- (3-Carboxy-3-Aminopropyl)-L-Histidine Methyltransferase (EC 2.1.1.98), encoded by WP_000068706.1.
- 2-Hydroxymethylnaphthalene + NAD+ ⇌ 2-Naphthaldehyde + H+ + NADH in the cytosol. alcohol:NAD+ oxidoreductase, encoded by L890_RS10590 or WP_000234753.1 or WP_001058802.1 or L890_RS03850 or L890_RS12325 or WP_000645206.1 or L890_RS23980 or WP_000737364.1 or L890_RS24775 or L890_RS11550 or WP_012579046.1 or WP_012578983.1 or L890_RS15460.
- 1-Hydroxymethylnaphthalene + NAD+ ⇌ 1-Naphthaldehyde + H+ + NADH in the cytosol. alcohol:NAD+ oxidoreductase, encoded by L890_RS24775 or L890_RS11550 or WP_000737364.1 or WP_012578983.1 or WP_012579046.1 or L890_RS15460 or WP_000234753.1 or L890_RS10590 or L890_RS12325 or WP_000645206.1 or L890_RS03850 or WP_001058802.1 or L890_RS23980.
- H2O + Phosphate monoester ⇌ H+ + alcohol + phosphate in the cytosol. Orthophosphoric-monoester phosphohydrolase (alkaline optimum), encoded by WP_000114251.1.
- NAD+ + Peptide diphthamide ⇌ H+ + Nicotinamide + Peptide N-(ADP-D-ribosyl)diphthamide in the cytosol. NAD+:peptide-diphthamide N-(ADP-D-ribosyl)transferase, encoded by WP_000477825.1 or L890_RS14925.
- Primary alcohol + NAD+ ⇌ Aldehyde + H+ + NADH in the cytosol. primary_alcohol:NAD+ oxidoreductase, encoded by L890_RS24775 or L890_RS11550 or WP_000737364.1 or L890_RS15460 or WP_012578983.1 or WP_012579046.1 or WP_000234753.1 or L890_RS10590 or L890_RS23980 or WP_000645206.1 or L890_RS12325 or L890_RS03850 or WP_001058802.1.
- [Acetyl-CoA carboxylase] phosphate + H2O ⇌ [Acetyl-CoA carboxylase] + H+ + phosphate in the cytosol. [Acetyl-CoA carboxylase] phosphate phosphohydrolase, encoded by WP_000057871.1 or WP_000482901.1.
- Hydrogen peroxide + methanol → formaldehyde + 2 H2O in the cytosol. Peroxidase (Multiple Substrates) (EC 1.11.1.21, 1.11.1.6, 1.11.1.7), encoded by (L890_RS13505 or L890_RS12685) or (L890_RS12685 or WP_001199145.1).
- Secondary alcohol + NAD+ ⇌ H+ + Ketone + NADH in the cytosol. Secondary_alcohol:NAD+ oxidoreductase, encoded by L890_RS11550 or L890_RS24775 or WP_000737364.1 or L890_RS15460 or WP_012578983.1 or WP_012579046.1 or WP_000234753.1 or L890_RS10590 or L890_RS23980 or L890_RS12325 or WP_000645206.1 or WP_001058802.1 or L890_RS03850.

Genes: WP_001090352.1, L890_RS09445, WP_001314333.1, L890_RS01450, WP_001219250.1, WP_000357259.1, L890_RS17415, WP_000651599.1, L890_RS07590, WP_000969352.1, WP_000861331.1, L890_RS06015, WP_000068706.1, L890_RS10590, WP_000234753.1, WP_001058802.1, L890_RS03850, L890_RS12325, WP_000645206.1, L890_RS23980, WP_000737364.1, L890_RS24775, L890_RS11550, WP_012579046.1, WP_012578983.1, L890_RS15460, WP_000114251.1, WP_000477825.1, L890_RS14925, WP_000057871.1, WP_000482901.1, L890_RS13505, L890_RS12685, WP_001199145.1

Subsystem: Miscellaneous